One subsystem of SRR9206100.asm1 (Gibbons-Lab/2021_microbiome_course_data), a genome-scale metabolic model of an organism or community that the file does not name: 3 reactions and 4 genes.
The model file names no subsystems; reactions are grouped by the subsystem or pathway that their identifiers have in BiGG, VMH, KEGG or MetaCyc, so a group may be only a fragment of its pathway.

1. Acid phosphatase (FMN), EC 3.1.3.102, 3.1.3.2
   FMN C17H19N4O9P + H2O → Phosphate + Riboflavin C17H20N4O6  (cytosol)
   Genes: k141_16_88 or k141_59_119

2. GTP cyclohydrolase II
   GTP + 3 H2O → 2 5 Diamino 6 hydroxy 4 5 phosphoribosylamino pyrimidine + Formate + 2 H+ + Diphosphate  (cytosol)
   Genes: k141_31_70

3. Diaminohydroxyphosphoribosylaminopyrimidine deaminase
   2 5 Diamino 6 hydroxy 4 5 phosphoribosylamino pyrimidine + H2O + H+ → 5-Amino-6-(5'-phosphoribosylamino)uracil + Ammonium  (cytosol)
   Genes: k141_143_21

Genes: k141_16_88, k141_59_119, k141_143_21, k141_31_70

Subsystem: Riboflavin metabolism